Glycolysis / Gluconeogenesis in Limosilactobacillus reuteri
Subsystem of Lreu_draft_3_refined_3 (Lactobacillus_reuteri_MM41A_GEM), a genome-scale metabolic model of Limosilactobacillus reuteri. It holds 15 reactions and 51 genes.
The model file names no subsystems; reactions are grouped by the subsystem or pathway that their identifiers have in BiGG, VMH, KEGG or MetaCyc, so a group may be only a fragment of its pathway.

1. Enolase, EC 4.2.1.11
   D-Glycerate 2-phosphate <-> H2O + Phosphoenolpyruvate  (cytosol)
   Genes: MBLCLPDI_00429 or lp_1920_missing
   Rhea 10164, 10165; KEGG R00658; MetaNetX MNXR97932

2. Pyruvate kinase, EC 2.7.1.40
   ADP + H+ + Phosphoenolpyruvate -> ATP + Pyruvate  (cytosol)
   Genes: b1854_missing or MBLCLPDI_00839
   Rhea 18157, 18158; KEGG R00200; MetaNetX MNXR103371

3. L-lactate dehydrogenase, EC 1.1.1.27
   L-Lactate + NAD+ <-> H+ + NADH + Pyruvate  (cytosol)
   Genes: (LLMG_RS07210_missing or LLMG_RS02010_missing or MBLCLPDI_00803) or (MBLCLPDI_01407 or MBLCLPDI_00210 or MBLCLPDI_00802 or MBLCLPDI_00993 or MBLCLPDI_02068 or MBLCLPDI_00803 or (MBLCLPDI_00404 and MBLCLPDI_00405 and MBLCLPDI_00406))
   Rhea 23444, 23445; KEGG R00703; MetaNetX MNXR101040

4. Pyruvate dehydrogenase, EC 1.2.1.-, 1.2.1.51, 1.2.4.1, 1.8.1.4, 2.3.1.12
   CoA + NAD+ + Pyruvate -> Acetyl-CoA + CO2 + NADH  (cytosol)
   Genes: (MBLCLPDI_00715 and MBLCLPDI_00714 and MBLCLPDI_00713 and MBLCLPDI_00716) or (MBLCLPDI_00716 and MBLCLPDI_00715 and b0114_missing)
   Rhea 28042, 28043; KEGG R00209; MetaNetX MNXR102425

5. Glucose-1-phosphatase, EC 3.1.3.10
   D-Glucose 1-phosphate + H2O -> D-Glucose + Phosphate  (cytosol)
   Genes: b3885_missing or b2293_missing or MBLCLPDI_00241
   Rhea 19933, 19934; KEGG R00304; MetaNetX MNXR99844

6. Hexokinase (D-glucose:ATP), EC 2.7.1.1, 2.7.1.2
   ATP + D-Glucose -> ADP + D-Glucose 6-phosphate + H+  (cytosol)
   Genes: MBLCLPDI_01341
   Rhea 17825, 17826; KEGG R00299; MetaNetX MNXR100612

7. Glucose-6-phosphate phosphatase, EC 3.1.3.58, 3.1.3.9
   D-Glucose 6-phosphate + H2O -> D-Glucose + Phosphate  (cytosol)
   Genes: b3826_missing or MBLCLPDI_00595 or b2293_missing
   Rhea 16689, 16690; KEGG R00303; MetaNetX MNXR99912

8. Glucose-6-phosphate isomerase, EC 5.3.1.9
   D-Glucose 6-phosphate <-> D-Fructose 6-phosphate  (cytosol)
   Genes: MBLCLPDI_00462
   MetaNetX MNXR102535

9. Phosphofructokinase, PfkB, EC 2.7.1.11
   ATP + D-Fructose 6-phosphate -> ADP + D-Fructose 1,6-bisphosphate + H+  (cytosol)
   Genes: MBLCLPDI_00445
   Rhea 16109, 16110; MetaNetX MNXR102507

10. Fructose-bisphosphate aldolase, EC 4.1.2.13
   D-Fructose 1,6-bisphosphate <-> Dihydroxyacetone phosphate + Glyceraldehyde 3-phosphate  (cytosol)
   Genes: MBLCLPDI_00256
   Rhea 14729, 14730; KEGG R01068; MetaNetX MNXR99459

11. Triose-phosphate isomerase, EC 5.3.1.1
   Dihydroxyacetone phosphate <-> Glyceraldehyde 3-phosphate  (cytosol)
   Genes: MBLCLPDI_00255 or MBLCLPDI_00185 or MBLCLPDI_00428
   Rhea 18585, 18586; KEGG R01015; MetaNetX MNXR104918

12. Glyceraldehyde-3-phosphate dehydrogenase, EC 1.2.1.12, 1.2.1.59
   Glyceraldehyde 3-phosphate + NAD+ + Phosphate <-> 3-Phospho-D-glyceroyl phosphate + H+ + NADH  (cytosol)
   Genes: LLMG_RS02785_missing or MBLCLPDI_00426
   Rhea 10300, 10301; KEGG R01061; MetaNetX MNXR100040

13. Phosphoglycerate kinase, EC 2.7.2.3
   3-Phospho-D-glycerate + ATP <-> 3-Phospho-D-glyceroyl phosphate + ADP  (cytosol)
   Genes: MBLCLPDI_00427
   Rhea 14801, 14802; KEGG R01512; MetaNetX MNXR102538

14. Fructose-bisphosphatase, EC 3.1.3.11
   D-Fructose 1,6-bisphosphate + H2O -> D-Fructose 6-phosphate + Phosphate  (cytosol)
   Genes: b2930_missing or b4232_missing or b3925_missing or MBLCLPDI_00241
   Rhea 11064, 11065; MetaNetX MNXR99465

15. Phosphoglycerate mutase, EC 5.4.2.1, 5.4.2.11, 5.4.2.12
   D-Glycerate 2-phosphate <-> 3-Phospho-D-glycerate  (cytosol)
   Genes: (((MBLCLPDI_00688 or MBLCLPDI_00152 or LLMG_RS07955_missing) or (MBLCLPDI_00152 or b3612_missing)) or (MBLCLPDI_00257 or MBLCLPDI_01783 or MBLCLPDI_00688 or MBLCLPDI_00152 or MBLCLPDI_00318 or MBLCLPDI_01886 or MBLCLPDI_01997)) or (MBLCLPDI_01886 or lp_0900_missing or MBLCLPDI_01997 or lp_1785_missing or MBLCLPDI_00688 or lp_2785_missing or lp_2868_missing or MBLCLPDI_00152 or MBLCLPDI_00318)
   Rhea 15901, 15902; KEGG R01518; MetaNetX MNXR102547

Genes: MBLCLPDI_00429, lp_1920_missing, MBLCLPDI_00256, b2930_missing, b4232_missing, b3925_missing, MBLCLPDI_00241, b3885_missing, b2293_missing, b3826_missing, MBLCLPDI_00595, LLMG_RS02785_missing, MBLCLPDI_00426, MBLCLPDI_01341, LLMG_RS07210_missing, LLMG_RS02010_missing, MBLCLPDI_00803, MBLCLPDI_01407, MBLCLPDI_00210, MBLCLPDI_00802, MBLCLPDI_00993, MBLCLPDI_02068, MBLCLPDI_00404, MBLCLPDI_00405, MBLCLPDI_00406, MBLCLPDI_00715, MBLCLPDI_00714, MBLCLPDI_00713, MBLCLPDI_00716, b0114_missing, MBLCLPDI_00445, MBLCLPDI_00462, MBLCLPDI_00427, MBLCLPDI_00688, MBLCLPDI_00152, LLMG_RS07955_missing, b3612_missing, MBLCLPDI_00257, MBLCLPDI_01783, MBLCLPDI_00318, MBLCLPDI_01886, MBLCLPDI_01997, lp_0900_missing, lp_1785_missing, lp_2785_missing, lp_2868_missing, b1854_missing, MBLCLPDI_00839, MBLCLPDI_00255, MBLCLPDI_00185, MBLCLPDI_00428